One subsystem of EMBL GEMs Succinivibrio dextrinosolvens DSM 3072, a genome-scale metabolic model of Succinivibrio dextrinosolvens DSM 3072: 7 reactions and 8 genes.
The model file names no subsystems; reactions are grouped by the subsystem or pathway that their identifiers have in BiGG, VMH, KEGG or MetaCyc, so a group may be only a fragment of its pathway.

reaction | equation | compartment | EC | gene rule | PMID
Acetate kinase | Acetate + ATP ⇌ Acetyl phosphate + ADP | cytosol | 2.7.2.15 | WP_078928442.1 or WP_078929471.1 | -
Phosphotransacetylase | Acetyl-CoA + Phosphate ⇌ Acetyl phosphate + CoA | cytosol | 2.3.1.8 | WP_078929330.1 | -
Aldose reductase (acetol) | Acetol + H+ + NADPH → (S)-Propane-1,2-diol + NADP+ | cytosol | - | - | -
D-lactate dehydrogenase | D-Lactate + NAD+ ⇌ H+ + NADH + Pyruvate | cytosol | 1.1.1.28 | WP_078928389.1 | -
Pyruvate formate lyase | CoA + Pyruvate → Acetyl-CoA + Formate | cytosol | 2.3.1.54 | WP_078929097.1 or (WP_078929096.1 and WP_078929097.1) | -
Pyruvate synthase | CoA + 2 Flavodoxin semi oxidized + Pyruvate → Acetyl-CoA + CO2 + 2 Flavodoxin reduced + H+ | cytosol | - | - | -
Oxaloacetate decarboxylase | H+ + Oxaloacetate → CO2 + Pyruvate | cytosol | 4.1.1.3 | WP_078928307.1 or WP_078928323.1 | -

Subsystem: Pyruvate metabolism